Methionine Metabolism in Dialister invisus DSM 15470
Subsystem of Dialister invisus DSM 15470 (cgj-tang/MAMBO_MCMC_run), a genome-scale metabolic model of Dialister invisus DSM 15470. It holds 6 reactions and 2 genes.
The model file names no subsystems; reactions are grouped by the subsystem or pathway that their identifiers have in BiGG, VMH, KEGG or MetaCyc, so a group may be only a fragment of its pathway.

1. S-adenosylhomocysteine nucleosidase (AHCYSNS), EC 3.2.2.9
   S-Adenosyl-L-homocysteine + H2O -> Adenine + S-Ribosyl-L-homocysteine  (cytosol)

2. S-ribosylhomocysteine cleavage enzyme (RHCCE), EC 4.4.1.21
   S-Ribosyl-L-homocysteine -> 4,5-dihydroxy-2,3-pentanedione + L-homocysteine  (cytosol)

3. cystathionine beta-synthase (CYSTS), EC 4.2.1.22
   L-homocysteine + L-serine -> L-cystathionine + H2O  (cytosol)

4. cystathionine g-lyase (CYSTGL), EC 4.4.1.1
   L-cystathionine + H2O -> 2-Oxobutanoate + L-cysteine + Ammonium  (cytosol)

5. cystathionine b-lyase (CYSTL), EC 4.4.1.8
   L-cystathionine + H2O -> L-homocysteine + Ammonium + pyruvate  (cytosol)
   Genes: 592028.3.peg.773 [g112]

6. methionine adenosyltransferase (METAT), EC 1.1.1.40
   ATP + H2O + L-methionine -> S-Adenosyl-L-methionine + phosphate + Diphosphate  (cytosol)
   Genes: g.2571.peg.1592 [g247]

Genes: 592028.3.peg.773, g.2571.peg.1592